One subsystem of 208479.0 (lanl/friendlyNets), a genome-scale metabolic model of Enterocloster bolteae: 3 reactions and 4 genes.
The model file names no subsystems; reactions are grouped by the subsystem or pathway that their identifiers have in BiGG, VMH, KEGG or MetaCyc, so a group may be only a fragment of its pathway.

1. L-Lysine 2,3-aminomutase, EC 5.4.3.2
   L-Lysine <-> L-beta-Lysine  (cytosol)
   Genes: UOX70726.1

2. Butanoyl-CoA:acetoacetate CoA-transferase, EC 2.8.3.9
   Acetoacetate + Butyryl-CoA <-> Butyrate + Acetoacetyl-CoA  (cytosol)
   Genes: UOX70987.1 or UOX70987.1 or UOX71017.1 or UOX70237.1

3. 6-Amino-2-oxohexanoate cyclation
   2-Oxo-6-aminocaproate -> delta1-Piperideine-2-carboxylate + H2O + H+  (cytosol)

Subsystem: Lysine degradation